Purine metabolism in an organism or community that the file does not name
Subsystem of . (ModelSEED/MicrobiomeNotebooks), a genome-scale metabolic model of an organism or community that the file does not name. It holds 69 reactions and 55 genes.
The model file names no subsystems; reactions are grouped by the subsystem or pathway that their identifiers have in BiGG, VMH, KEGG or MetaCyc, so a group may be only a fragment of its pathway.

reaction | equation | compartment | EC | gene rule | PMID
XTP pyrophosphohydrolase | H2O + XTP -> PPi + 2 H+ + XMP | cytosol | 3.6.1.-, 3.6.1.19, 3.6.1.66 | NCJBIN_06635 | -
Xanthosine-5'-phosphate:L-glutamine amido-ligase (AMP-forming) | H2O + ATP + L-Glutamine + XMP -> PPi + AMP + L-Glutamate + 3 H+ + GMP | cytosol | 6.3.5.2 | NCJBIN_16495 or NCJBIN_20180 or NCJBIN_20185 or NCJBIN_20180 or NCJBIN_20185 | -
Guanosine 5'-monophosphate phosphohydrolase | H2O + GMP -> Phosphate + Guanosine | cytosol | 3.1.3.5 | NCJBIN_00870 or NCJBIN_00875 or NCJBIN_15835 or NCJBIN_11285 or NCJBIN_17850 | -
guanosine:phosphate alpha-D-ribosyltransferase | Phosphate + Guanosine <-> Guanine + Ribose 1-phosphate | cytosol | 2.4.2.1, 2.4.2.15 | NCJBIN_09415 or NCJBIN_20555 | -
GMP:diphosphate 5-phospho-alpha-D-ribosyltransferase | PRPP + Guanine -> PPi + H+ + GMP | cytosol | 2.4.2.22, 2.4.2.7, 2.4.2.8 | NCJBIN_09810 | -
ATP:GMP phosphotransferase | ATP + H+ + GMP <-> ADP + GDP | cytosol | 2.7.4.8 | NCJBIN_09625 | -
Deoxyguanosine:orthophosphate ribosyltransferase | Phosphate + Deoxyguanosine <-> Guanine + deoxyribose-1-phosphate | cytosol | 2.4.2.1, 2.4.2.4 | NCJBIN_09415 or NCJBIN_20555 | -
Guanine aminohydrolase | H2O + H+ + Guanine -> NH3 + XAN | cytosol | 3.5.4.3 | NCJBIN_11345 | -
XMP:pyrophosphate phosphoribosyltransferase | PRPP + XAN -> PPi + H+ + XMP | cytosol | 2.4.2.22, 2.4.2.8 | NCJBIN_14540 | -
Xanthosine 5'-phosphate phosphohydrolase | H2O + XMP -> Phosphate + Xanthosine | cytosol | 3.1.3.5 | NCJBIN_00870 or NCJBIN_00875 or NCJBIN_15835 or NCJBIN_11285 or NCJBIN_17850 | -
Xanthosine:orthophosphate ribosyltransferase | Phosphate + Xanthosine <-> XAN + Ribose 1-phosphate | cytosol | 2.4.2.-, 2.4.2.1 | NCJBIN_09415 or NCJBIN_20555 | -
inosine:phosphate alpha-D-ribosyltransferase | Phosphate + Inosine <-> HYXN + Ribose 1-phosphate | cytosol | 2.4.2.1, 2.4.2.15 | NCJBIN_09415 or NCJBIN_20555 | -
IMP:diphosphate phospho-D-ribosyltransferase | PRPP + HYXN -> PPi + H+ + IMP | cytosol | 2.4.2.8 | NCJBIN_09810 | -
IMP:L-aspartate ligase (GDP-forming) | GTP + L-Aspartate + IMP -> Phosphate + GDP + 2 H+ + Adenylosuccinate | cytosol | 6.3.4.4 | NCJBIN_11845 | -
N6-(1,2-dicarboxyethyl)AMP AMP-lyase (fumarate-forming) | Adenylosuccinate <-> AMP + Fumarate | cytosol | 4.3.2.2 | NCJBIN_09530 or NCJBIN_09530 | -
1-(5'-Phosphoribosyl)-5-amino-4-(N-succinocarboxamide)-imidazole AMP-lyase | SAICAR <-> H+ + Fumarate + AICAR | cytosol | 4.3.2.2 | NCJBIN_09530 | -
1-(5'-Phosphoribosyl)-5-amino-4-imidazolecarboxamide:pyrophosphate phosphoribosyltransferase | PPi + H+ + AICAR <-> PRPP + 5-Amino-4-imidazolecarboxyamide | cytosol | 2.4.2.7 | NCJBIN_07290 | -
AMP:diphosphate phospho-D-ribosyltransferase | PRPP + Adenine -> PPi + AMP + H+ | cytosol | 2.4.2.7, 2.4.2.8 | NCJBIN_07290 | -
5-phosphoribosylamine:diphosphate phospho-alpha-D-ribosyltransferase (glutamate-amidating) | H2O + L-Glutamine + PRPP -> PPi + L-Glutamate + H+ + 5-Phosphoribosylamine | cytosol | 2.4.2.14 | NCJBIN_21480 or NCJBIN_22715 | -
5-Phospho-D-ribosylamine:glycine ligase (ADP-forming) | ATP + Glycine + 5-Phosphoribosylamine -> ADP + Phosphate + H+ + GAR | cytosol | 6.3.4.13 | NCJBIN_06185 | -
10-Formyltetrahydrofolate:5'-phosphoribosylglycinamide formyltransferase | 10-Formyltetrahydrofolate + GAR <-> H+ + Tetrahydrofolate + N-Formyl-GAR | cytosol | 2.1.2.2 | NCJBIN_05900 | -
10-Formyltetrahydrofolate:5'-phosphoribosyl-5-amino-4-imidazolecarboxamide formyltransferase | 10-Formyltetrahydrofolate + AICAR <-> Tetrahydrofolate + FAICAR | cytosol | 2.1.2.3 | NCJBIN_09860 or NCJBIN_10780 | -
IMP 1,2-hydrolase (decyclizing) | H2O + IMP <-> FAICAR | cytosol | 2.1.2.3, 3.5.4.10 | NCJBIN_10780 | -
5'-Phosphoribosylformylglycinamide:L-glutamine amido-ligase (ADP-forming) | H2O + ATP + L-Glutamine + N-Formyl-GAR -> ADP + Phosphate + L-Glutamate + H+ + 5'-Phosphoribosylformylglycinamidine | cytosol | 6.3.5.3 | NCJBIN_00490 and NCJBIN_00490 | -
2-(Formamido)-N1-(5-phosphoribosyl)acetamidine cyclo-ligase (ADP-forming) | ATP + 5'-Phosphoribosylformylglycinamidine -> ADP + Phosphate + H+ + AIR | cytosol | 6.3.3.1 | NCJBIN_00560 | -
Inosine 5'-monophosphate phosphohydrolase | H2O + IMP -> Phosphate + Inosine | cytosol | 3.1.3.5, 3.1.3.99 | NCJBIN_00870 or NCJBIN_00875 or NCJBIN_15835 or NCJBIN_11285 or NCJBIN_17850 | -
IMP:NAD+ oxidoreductase | H2O + NAD + IMP <-> NADH + H+ + XMP | cytosol | 1.1.1.205 | NCJBIN_02610 | -
Deoxyinosine:orthophosphate ribosyltransferase | Phosphate + Deoxyinosine <-> HYXN + deoxyribose-1-phosphate | cytosol | 2.4.2.1, 2.4.2.4 | NCJBIN_09415 or NCJBIN_20555 | -
Deoxyadenosine:orthophosphate ribosyltransferase | Phosphate + Deoxyadenosine <-> Adenine + deoxyribose-1-phosphate | cytosol | 2.4.2.1 | NCJBIN_09415 or NCJBIN_20555 | -
AMP phosphoribohydrolase | H2O + AMP <-> ribose-5-phosphate + Adenine | cytosol | 3.2.2.4 | NCJBIN_19410 | -
Adenosine:phosphate alpha-D-ribosyltransferase | Phosphate + Adenosine <-> Adenine + Ribose 1-phosphate | cytosol | 2.4.2.1 | NCJBIN_09415 or NCJBIN_20555 | -
guanosine-3',5'-bis(diphosphate) 3'-diphosphohydrolase | H2O + Guanosine 3',5'-bis(diphosphate) -> PPi + GDP | cytosol | 3.1.7.2 | NCJBIN_11260 | -
ATP:AMP phosphotransferase | ATP + AMP + H+ <-> 2 ADP | cytosol | 2.7.4.3 | NCJBIN_09815 or NCJBIN_13890 | -
2'-Deoxyguanosine 5'-triphosphate:oxydized-thioredoxin 2'-oxidoreductase | GTP + trdrd -> H2O + dGTP + trdox | cytosol | 1.17.4.2 | NCJBIN_09675 or NCJBIN_18530 | -
dGTP:pyruvate 2-O-phosphotransferase | Pyruvate + dGTP <-> Phosphoenolpyruvate + H+ + dGDP | cytosol | 2.7.1.40 | NCJBIN_05365 | -
dATP:pyruvate 2-O-phosphotransferase | Pyruvate + dATP <-> Phosphoenolpyruvate + H+ + dADP | cytosol | 2.7.1.40 | NCJBIN_05365 | -
ATP:dAMP phosphotransferase | ATP + H+ + dAMP <-> ADP + dADP | cytosol | 2.7.4.11, 2.7.4.3 | NCJBIN_09815 or NCJBIN_13890 | -
ATP:dADP phosphotransferase | ATP + dADP <-> ADP + dATP | cytosol | 2.7.4.6 | NCJBIN_02770 | -
ATP:(d)GMP phosphotransferase | ATP + H+ + dGMP <-> ADP + dGDP | cytosol | 2.7.4.12, 2.7.4.8 | NCJBIN_09625 | -
ATP:dGDP phosphotransferase | ATP + dGDP <-> ADP + dGTP | cytosol | 2.7.4.6 | NCJBIN_02770 | -
dGTP triphosphohydrolase | H2O + dGTP <-> Deoxyguanosine + Triphosphate | cytosol | 3.1.5.1 | NCJBIN_08445 | -
2'-Deoxyguanosine 5'-triphosphate diphosphohydrolase | H2O + dGTP -> PPi + 2 H+ + dGMP | cytosol | 3.6.1.-, 3.6.1.19 | NCJBIN_14755 | -
2'-Deoxyguanosine 5'-monophosphate phosphohydrolase | H2O + dGMP -> Phosphate + Deoxyguanosine | cytosol | 3.1.3.5 | NCJBIN_00870 or NCJBIN_00875 or NCJBIN_15835 or NCJBIN_11285 or NCJBIN_17850 | -
ATP:GDP phosphotransferase | ATP + GDP <-> ADP + GTP | cytosol | 2.7.4.6 | NCJBIN_02770 | -
Adenosine 5'-monophosphate phosphohydrolase | H2O + AMP -> Phosphate + Adenosine | cytosol | 3.1.3.5 | NCJBIN_00870 or NCJBIN_00875 or NCJBIN_15835 or NCJBIN_11285 | -
ATP:adenosine 5'-phosphotransferase | ATP + Adenosine -> ADP + AMP + H+ | cytosol | 2.7.1.20, 2.7.1.74 | NCJBIN_04950 | -
5-carboxyamino-1-(5-phospho-D-ribosyl)imidazole carboxymutase | 5-phosphoribosyl-5-carboxyaminoimidazole <-> 5'-Phosphoribosyl-4-carboxy-5-aminoimidazole | cytosol | 5.4.99.18 | NCJBIN_08490 | -
1-(5-Phosphoribosyl)-5-amino-4-carboxyimidazole:L-aspartate ligase (ADP-forming) | ATP + L-Aspartate + 5'-Phosphoribosyl-4-carboxy-5-aminoimidazole -> ADP + Phosphate + H+ + SAICAR | cytosol | 6.3.2.6 | NCJBIN_14595 | -
ATP:IDP phosphotransferase | ATP + IDP <-> ADP + ITP | cytosol | 2.7.4.6 | NCJBIN_02770 | -
Inosine 5'-triphosphate pyrophosphohydrolase | H2O + ITP -> PPi + 2 H+ + IMP | cytosol | 3.6.1.-, 3.6.1.19, 3.6.1.8 | NCJBIN_06635 | -
ADPribose ribophosphohydrolase | H2O + ADPribose -> AMP + 2 H+ + ribose-5-phosphate | cytosol | 3.6.1.-, 3.6.1.13, 3.6.1.21 | NCJBIN_19090 | -
2'-Deoxyadenosine 5'-diphosphate:oxidized-thioredoxin 2'-oxidoreductase | ADP + trdrd -> H2O + dADP + trdox | cytosol | 1.17.4.1 | NCJBIN_18485 or NCJBIN_18490 | -
ATP:sulfate adenylyltransferase | ATP + Sulfate <-> PPi + APS | cytosol | 2.7.7.4 | NCJBIN_02555 and NCJBIN_02550 | -
ATP:adenylylsulfate 3'-phosphotransferase | ATP + APS -> ADP + 3-phosphoadenylylsulfate + H+ | cytosol | 2.7.1.25 | NCJBIN_02550 or NCJBIN_02560 | -
GTP:pyruvate 2-O-phosphotransferase | Pyruvate + GTP -> GDP + Phosphoenolpyruvate + H+ | cytosol | 2.7.1.40 | NCJBIN_05365 | -
ATP:GTP 3'-diphosphotransferase | ATP + GTP -> AMP + 2 H+ + Guanosine 5'-triphosphate,3'-diphosphate | cytosol | 2.7.6.5 | NCJBIN_16075 or NCJBIN_11260 or NCJBIN_11260 | -
ATP diphosphate-lyase (cyclizing; 3',5'-cyclic-AMP-forming) | ATP -> PPi + H+ + cAMP | cytosol | 4.6.1.1 | NCJBIN_08835 or NCJBIN_08835 | -
2',3'-Cyclic AMP 3'-nucleotidohydrolase | H2O + 2',3'-Cyclic AMP -> H+ + 3'-AMP | cytosol | 3.1.4.16 | NCJBIN_15835 | -
2',3'-Cyclic GMP 3'-nucleotidohydrolase | H2O + 2',3'-Cyclic GMP -> H+ + Gp | cytosol | 3.1.4.16 | NCJBIN_15835 | -
GTP phosphohydrolase (vesicle-releasing) | H2O + GTP -> Phosphate + GDP + H+ | cytosol | 3.6.1.15, 3.6.1.5, 3.6.5.1 | NCJBIN_10970 | -
2'-Deoxyadenosine 5'-monophosphate phosphohydrolase | H2O + dAMP -> Phosphate + Deoxyadenosine | cytosol | 3.1.3.5 | NCJBIN_00870 or NCJBIN_00875 or NCJBIN_15835 or NCJBIN_11285 or NCJBIN_17850 | -
GTP diphosphohydrolase (diphosphate-forming) | H2O + GTP -> PPi + 2 H+ + GMP | cytosol | 3.6.1.19, 3.6.1.8 | NCJBIN_14755 | -
2'-Deoxyguanosine 5'-diphosphate:oxidized-thioredoxin 2'-oxidoreductase | GDP + trdrd -> H2O + dGDP + trdox | cytosol | 1.17.4.1 | NCJBIN_02530 or NCJBIN_07895 or NCJBIN_11065 or NCJBIN_13465 or NCJBIN_13470 or NCJBIN_18825 or (NCJBIN_18485 and NCJBIN_18490) | -
ATP diphosphohydrolase (diphosphate-forming) | H2O + ATP -> PPi + AMP + 2 H+ | cytosol | 3.6.1.8 | NCJBIN_14755 | -
ATP:dIDP phosphotransferase | ATP + dIDP <-> ADP + dITP | cytosol | 2.7.4.6 | NCJBIN_02770 | -
2'-Deoxyinosine-5'-triphosphate pyrophosphohydrolase | H2O + dITP -> PPi + 2 H+ + dIMP | cytosol | 3.6.1.-, 3.6.1.19 | NCJBIN_06635 | -
2'-Deoxyadenosine 5'-triphosphate:oxydized-thioredoxin 2'-oxidoreductase | ATP + trdrd -> H2O + dATP + trdox | cytosol | 1.17.4.2 | NCJBIN_09675 or NCJBIN_18530 | -
rxn04457 | 5-Hydroxy-2-oxo-4-ureido-2,5-dihydro-1H-imidazole-5-carboxylate -> CO2 + (R)-Allantoin | cytosol | - | - | -
ATP hydrolysis | ATP + H2O -> ADP + Phosphate + H+ | cytosol | 3.6.1.15, 3.6.1.3, 3.6.1.5 | - | -

Genes: NCJBIN_09810, NCJBIN_09415, NCJBIN_20555, NCJBIN_09530, NCJBIN_07290, NCJBIN_06635, NCJBIN_02550, NCJBIN_02560, NCJBIN_11260, NCJBIN_09815, NCJBIN_13890, NCJBIN_00870, NCJBIN_00875, NCJBIN_15835, NCJBIN_11285, NCJBIN_17850, NCJBIN_19410, NCJBIN_05365, NCJBIN_16495, NCJBIN_20180, NCJBIN_20185, NCJBIN_09675, NCJBIN_18530, NCJBIN_21480, NCJBIN_22715, NCJBIN_02770, NCJBIN_11845, NCJBIN_08445, NCJBIN_09625, NCJBIN_14595, NCJBIN_14540, NCJBIN_10780, NCJBIN_08490, NCJBIN_19090, NCJBIN_06185, NCJBIN_18485, NCJBIN_18490, NCJBIN_02555, NCJBIN_16075, NCJBIN_08835, NCJBIN_00560, NCJBIN_09860, NCJBIN_02610, NCJBIN_10970, NCJBIN_14755, NCJBIN_00490, NCJBIN_04950, NCJBIN_02530, NCJBIN_07895, NCJBIN_11065, NCJBIN_13465, NCJBIN_13470, NCJBIN_18825, NCJBIN_11345, NCJBIN_05900